RPMI_8226_Zielinski_2017_core (PhysiCelldFBA/dfba_sbml_models): Oxidative Phosphorylation
Organism: Homo sapiens
5 reactions and 56 genes.
The model file names no subsystems; reactions are grouped by the subsystem or pathway that their identifiers have in BiGG, VMH, KEGG or MetaCyc, so a group may be only a fragment of its pathway.

1. thioredoxin reductase (NADPH) (TRDR), EC 1.6.4.5, 1.8.1.9
   H+ + Nicotinamide adenine dinucleotide phosphate - reduced + Oxidized thioredoxin → Nicotinamide adenine dinucleotide phosphate + Reduced thioredoxin  (cytosol)
   Genes: TXNRD1 or TXNRD1 or TXNRD1 or TXNRD1

2. NADH2 u10m (NADH2_u10m)
   5 H+ [mitochondrion] + Nicotinamide adenine dinucleotide - reduced [mitochondrion] + Ubiquinone-10 [mitochondrion] → Nicotinamide adenine dinucleotide [mitochondrion] + Ubiquinol-10 [mitochondrion] + 4 H+ [t]
   Genes: (NDUFA12 and NDUFA13 and MT-ND1 and MT-ND2 and MT-ND3 and MT-ND4 and MT-ND4L and MT-ND5 and MT-ND6 and NDUFA1 and NDUFA10 and NDUFA11 and NDUFA2 and NDUFA3 and COXFA4 and NDUFA5 and NDUFA6 and NDUFA7 and NDUFA8 and NDUFA9 and NDUFAB1 and NDUFB1 and NDUFB10 and NDUFB2 and NDUFB3 and NDUFB4 and NDUFB5 and NDUFB6 and NDUFB7 and NDUFB8 and NDUFB9 and NDUFC1 and NDUFC2 and NDUFS1 and NDUFS2 and NDUFS3 and NDUFS4 and NDUFS5 and NDUFS6 and NDUFS7 and NDUFS8 and NDUFV1 and NDUFV2 and NDUFV3 and TUSC3) or (NDUFA12 and NDUFA13 and MT-ND1 and MT-ND2 and MT-ND3 and MT-ND4 and MT-ND4L and MT-ND5 and MT-ND6 and NDUFA1 and NDUFA10 and NDUFA11 and NDUFA2 and NDUFA3 and COXFA4 and NDUFA5 and NDUFA6 and NDUFA7 and NDUFA8 and NDUFA9 and NDUFAB1 and NDUFB1 and NDUFB10 and NDUFB2 and NDUFB3 and NDUFB4 and NDUFB5 and NDUFB6 and NDUFB7 and NDUFB8 and NDUFB9 and NDUFC1 and NDUFC2 and NDUFS1 and NDUFS2 and NDUFS3 and NDUFS4 and NDUFS5 and NDUFS6 and NDUFS7 and NDUFS8 and NDUFV1 and NDUFV2 and NDUFV3 and TUSC3) or (NDUFA12 and NDUFA13 and MT-ND1 and MT-ND2 and MT-ND3 and MT-ND4 and MT-ND4L and MT-ND5 and MT-ND6 and NDUFA1 and NDUFA10 and NDUFA11 and NDUFA2 and NDUFA3 and COXFA4 and NDUFA5 and NDUFA6 and NDUFA7 and NDUFA8 and NDUFA9 and NDUFAB1 and NDUFB1 and NDUFB10 and NDUFB2 and NDUFB3 and NDUFB4 and NDUFB5 and NDUFB6 and NDUFB7 and NDUFB8 and NDUFB9 and NDUFC1 and NDUFC2 and NDUFS1 and NDUFS2 and NDUFS3 and NDUFS4 and NDUFS5 and NDUFS6 and NDUFS7 and NDUFS8 and NDUFV1 and NDUFV2 and NDUFV3 and TUSC3) or (NDUFA12 and NDUFA13 and MT-ND1 and MT-ND2 and MT-ND3 and MT-ND4 and MT-ND4L and MT-ND5 and MT-ND6 and NDUFA1 and NDUFA10 and NDUFA11 and NDUFA2 and NDUFA3 and COXFA4 and NDUFA5 and NDUFA6 and NDUFA7 and NDUFA8 and NDUFA9 and NDUFAB1 and NDUFB1 and NDUFB10 and NDUFB2 and NDUFB3 and NDUFB4 and NDUFB5 and NDUFB6 and NDUFB7 and NDUFB8 and NDUFB9 and NDUFC1 and NDUFC2 and NDUFS1 and NDUFS2 and NDUFS3 and NDUFS4 and NDUFS5 and NDUFS6 and NDUFS7 and NDUFS8 and NDUFV1 and NDUFV2 and NDUFV3 and TUSC3) or (NDUFA12 and NDUFA13 and MT-ND1 and MT-ND2 and MT-ND3 and MT-ND4 and MT-ND4L and MT-ND5 and MT-ND6 and NDUFA1 and NDUFA10 and NDUFA11 and NDUFA2 and NDUFA3 and COXFA4 and NDUFA5 and NDUFA6 and NDUFA7 and NDUFA8 and NDUFA9 and NDUFAB1 and NDUFB1 and NDUFB10 and NDUFB2 and NDUFB3 and NDUFB4 and NDUFB5 and NDUFB6 and NDUFB7 and NDUFB8 and NDUFB9 and NDUFC1 and NDUFC2 and NDUFS1 and NDUFS2 and NDUFS3 and NDUFS4 and NDUFS5 and NDUFS6 and NDUFS7 and NDUFS8 and NDUFV1 and NDUFV2 and NDUFV3 and TUSC3) or (NDUFA12 and NDUFA13 and MT-ND1 and MT-ND2 and MT-ND3 and MT-ND4 and MT-ND4L and MT-ND5 and MT-ND6 and NDUFA1 and NDUFA10 and NDUFA11 and NDUFA2 and NDUFA3 and COXFA4 and NDUFA5 and NDUFA6 and NDUFA7 and NDUFA8 and NDUFA9 and NDUFAB1 and NDUFB1 and NDUFB10 and NDUFB2 and NDUFB3 and NDUFB4 and NDUFB5 and NDUFB6 and NDUFB7 and NDUFB8 and NDUFB9 and NDUFC1 and NDUFC2 and NDUFS1 and NDUFS2 and NDUFS3 and NDUFS4 and NDUFS5 and NDUFS6 and NDUFS7 and NDUFS8 and NDUFV1 and NDUFV2 and NDUFV3 and TUSC3) or (NDUFA12 and NDUFA13 and MT-ND1 and MT-ND2 and MT-ND3 and MT-ND4 and MT-ND4L and MT-ND5 and MT-ND6 and NDUFA1 and NDUFA10 and NDUFA11 and NDUFA2 and NDUFA3 and COXFA4 and NDUFA5 and NDUFA6 and NDUFA7 and NDUFA8 and NDUFA9 and NDUFAB1 and NDUFB1 and NDUFB10 and NDUFB2 and NDUFB3 and NDUFB4 and NDUFB5 and NDUFB6 and NDUFB7 and NDUFB8 and NDUFB9 and NDUFC1 and NDUFC2 and NDUFS1 and NDUFS2 and NDUFS3 and NDUFS4 and NDUFS5 and NDUFS6 and NDUFS7 and NDUFS8 and NDUFV1 and NDUFV2 and NDUFV3 and TUSC3) or (NDUFA12 and NDUFA13 and MT-ND1 and MT-ND2 and MT-ND3 and MT-ND4 and MT-ND4L and MT-ND5 and MT-ND6 and NDUFA1 and NDUFA10 and NDUFA11 and NDUFA2 and NDUFA3 and COXFA4 and NDUFA5 and NDUFA6 and NDUFA7 and NDUFA8 and NDUFA9 and NDUFAB1 and NDUFB1 and NDUFB10 and NDUFB2 and NDUFB3 and NDUFB4 and NDUFB5 and NDUFB6 and NDUFB7 and NDUFB8 and NDUFB9 and NDUFC1 and NDUFC2 and NDUFS1 and NDUFS2 and NDUFS3 and NDUFS4 and NDUFS5 and NDUFS6 and NDUFS7 and NDUFS8 and NDUFV1 and NDUFV2 and NDUFV3 and TUSC3)

3. ATP synthase (four protons for one ATP) (ATPS4m), EC 3.6.3.14
   ADP [mitochondrion] + Phosphate [mitochondrion] + 4 H+ [t] → ATP [mitochondrion] + 3 H+ [mitochondrion] + H2O [mitochondrion]

4. CYOR u10m (CYOR_u10m)
   2 Ferricytochrome c [mitochondrion] + 2 H+ [mitochondrion] + Ubiquinol-10 [mitochondrion] → 2 Ferrocytochrome C [mitochondrion] + Ubiquinone-10 [mitochondrion] + 4 H+ [t]
   Genes: (CYC1 and MT-CYB and UQCR10 and UQCRQ and UQCR11 and UQCRB and UQCRC1 and UQCRC2 and UQCRFS1 and UQCRH) or (CYC1 and MT-CYB and UQCR10 and UQCRQ and UQCR11 and UQCRB and UQCRC1 and UQCRC2 and UQCRFS1 and UQCRH)

5. Cytochromecoxidase,mitochondrialComplexIV (CYOOm2), EC 1.9.3.1
   4 Ferrocytochrome C [mitochondrion] + 8 H+ [mitochondrion] + O2 [mitochondrion] → 4 Ferricytochrome c [mitochondrion] + 2 H2O [mitochondrion] + 4 H+ [t]
   Genes: (UQCRC1 and UQCRH and MT-CYB and UQCR11 and UQCR10 and UQCRC2 and CYC1 and UQCRFS1 and UQCRQ and UQCRB) or (UQCRC1 and UQCRH and UQCR10 and UQCR11 and MT-CYB and UQCRC2 and UQCRFS1 and CYC1 and UQCRQ and UQCRB)